AGORA2 Acinetobacter calcoaceticus PHEA 2, a genome-scale metabolic model of Acinetobacter calcoaceticus PHEA 2: subsystems with one or two reactions

1. Salicylate hydroxylase (EC 1.14.13.1)
   1-Hydroxy-2-naphthoate + 2 H+ + NADH + O2 => 1,2-Naphthalenediol + CO2 + H2O + NAD+  (cytosol)
   Genes: g.3519.peg.2220 or g.3519.peg.718
2. salicylate,NADH:oxygen oxidoreductase (1-hydroxylating, decarboxylating), EC 1.14.13.1
   H+ + NADH + O2 + Salicylic acid, o-Hydroxybenzoic acid => Catechol + CO2 + H2O + NAD+  (cytosol)
   Genes: g.3519.peg.2220 or g.3519.peg.718
Subsystem: Polycyclic aromatic hydrocarbon degradation

1. 4 hydroxybenzoate carboxy lyase phenol forming
   4-hydroxybenzoate + H+ <=> CO2 + Phenol  (cytosol)
   Genes: g.3519.peg.2748
2. 4-Nitrophenyl phosphate phosphohydrolase, EC 3.1.3.1, 3.1.3.2, 3.1.3.41
   4-nitrophenyl phosphate(2-) + H2O => H+ + phosphate + 4-Hydroxynitrobenzene, p-Nitrophenol  (cytosol)
   Genes: g.3519.peg.2526
Subsystem: Aminobenzoate degradation

1. 2 aminoethylphosphonate pyruvate transaminase, EC 2.6.1.37
   (2-Aminoethyl)phosphonate + Pyruvate => L-alanine + Phosphonoacetaldehyde  (cytosol)
   Genes: g.3519.peg.3229
Subsystem: Phosphonate and phosphinate metabolism

1. Citramalate lyase
   (S)-Citramalate => Acetate + Pyruvate  (cytosol)
   Genes: g.3519.peg.1054
Subsystem: C5-branched dibasic acid metabolism

1. Dolichyl-beta-D-mannosyl-phosphate dolichylphosphohydrolase
   Dolichyl phosphate D-mannose, human liver homolog + 10 H2O <=> dolichyl phosphate(2-) + 10 H+ + 10 D-Mannose  (cytosol)
Subsystem: N-glycan degradation

1. formaldehyde dehydrogenase, EC 1.1.1, 1.1.1.284
   hydroxymethylglutathione + NAD+ <=> S-formylglutathionate(1-) + H+ + NADH  (cytosol)
   Genes: g.3519.peg.522
2. S-(hydroxymethyl)glutathione:NADP+ oxidoreductase, EC 1.1.1.284
   S-(hydroxymethyl)glutathione(1-) + NADP+ <=> S-formylglutathionate(1-) + H+ + NADPH  (cytosol)
   Genes: g.3519.peg.522
Subsystem: Methane metabolism

1. Glucose-1-Phosphate Thymidylyltransferase, EC 2.7.7.24
   dTTP + D-Glucose 1-phosphate + H+ => dTDP-glucose(2-) + Diphosphate  (cytosol)
2. DTDPglucose 4, 6-Dehydratase, EC 4.2.1.46
   dTDP-glucose(2-) => dTDP-4-dehydro-6-deoxy-alpha-D-glucose(2-) + H2O  (cytosol)
Subsystem: Nucleotide sugar metabolism

1. glutamyl-tRNA reductase, EC 1.2.1.70
   L-Glutamyl-tRNA(Glu) + H+ + NADPH => L-Glutamate 1-semialdehyde + NADP+ + tRNA (Glu)  (cytosol)
   Genes: g.3519.peg.821 or g.3519.peg.734
2. Glutamyl-tRNA synthetase, EC 6.1.1.17
   ATP + L-glutamate + tRNA (Glu) => AMP + L-Glutamyl-tRNA(Glu) + Diphosphate  (cytosol)
   Genes: g.3519.peg.1312
Subsystem: tRNA Charging

1. Carboxylic Acid Dissociation, EC 4.2.1.1
   CO2 + H2O <=> H+ + Bicarbonate  (cytosol)
   Genes: g.3519.peg.1586 or g.3519.peg.1132
2. Peroxidase (Multiple Substrates), EC 1.11.1.21, 1.11.1.6, 1.11.1.7
   Hydrogen peroxide + methanol => formaldehyde + 2 H2O  (cytosol)
   Genes: (g.3519.peg.360 or g.3519.peg.3163 or g.3519.peg.2561 or g.3519.peg.3214) or g.3519.peg.2561
Subsystem: Miscellaneous

1. GDPmannose:Dolichyl-Phosphate O-Beta-D-Mannosyltransferase, EC 2.4.1.83
   dolichyl phosphate(2-) + GDP-alpha-D-mannose(2-) => Dolichyl phosphate D-mannose, human liver homolog + GDP  (cytosol)
Subsystem: N-glycan metabolism

1. isochorismatase, EC 3.3.2.1
   H2O + Isochorismate => 2,3-Dihydro-2,3-dihydroxybenzoate + Pyruvate  (cytosol)
   Genes: g.3519.peg.1753
Subsystem: Biosynthesis of siderophore group nonribosomal peptides

1. Indole-3-pyruvate decarboxylase, EC 4.1.1.43, 4.1.1.74
   H+ + Indolepyruvate <=> CO2 + indol-3-ylacetaldehyde  (cytosol)
   Genes: g.3519.peg.1488
Subsystem: Transport, extracellular

1. phosphonoacetaldehyde hydrolase, EC 3.11.1.1
   H2O + Phosphonoacetaldehyde => Acetaldehyde + phosphate  (cytosol)
   Genes: g.3519.peg.3164
Subsystem: Aminophosphonate metabolism

1. (R)-Pantetheine Amidohydrolase, EC 3.5.1.92
   H2O + pantetheine => cysteaminium + (R)-Pantothenate  (cytosol)
   Genes: g.3519.peg.1068
Subsystem: CoA catabolism

1. Inorganic Diphosphatase, EC 3.6.1.1
   H2O + Diphosphate => H+ + 2 phosphate  (cytosol)
   Genes: g.3519.peg.2358
Subsystem: Oxidative phosphorylation

1. Palmitoyl Coenzyme A Hydrolase
   choloyl-CoA(4-) + H2O => Cholate + CoA + H+  (cytosol)
   Genes: g.3519.peg.3384 or g.3519.peg.2508
2. Alcohol Dehydrogenase Bile Acid Biosynthesis
   NAD+ + 5beta-cholestane-3alpha,7alpha,26-triol <=> H+ + NADH + 3alpha,7alpha-dihydroxy-5beta-cholestan-26-al  (cytosol)
   Genes: g.3519.peg.727 or g.3519.peg.2001 or g.3519.peg.1172 or g.3519.peg.450
Subsystem: Bile acid synthesis

1. Se-Adenosylselenohomocysteine Hydrolase, EC 3.3.1.1
   H2O + Se-Adenosylselenohomocysteine => Adenosine + Selenohomocysteine  (cytosol)
   Genes: g.3519.peg.1753
Subsystem: Selenoamino acid metabolism

1. Thiazole tautomerase (TenI)
   2-[(2R,5Z)-2-Carboxy-4-methylthiazol-5(2H)-ylidene]ethyl phosphate <=> 4-Methyl-5-[2-(phosphonooxy)ethyl]-1,3-thiazole-2-carboxylate  (cytosol)
Subsystem: Zeatin biosynthesis